Porphyrin and chlorophyll metabolism in an organism or community that the file does not name
Subsystem of TEST_PS_utrecht_gapfilled_RCH2-galactose (NJPBioInfoProjects/bf768_final_project_psimiae_database), a genome-scale metabolic model of an organism or community that the file does not name. It holds 17 reactions and 4 genes.
The model file names no subsystems; reactions are grouped by the subsystem or pathway that their identifiers have in BiGG, VMH, KEGG or MetaCyc, so a group may be only a fragment of its pathway.

- 4 H2O + 4 ATP + 4 L-Glutamine + Adenosyl cobyrinate diamide => 4 ADP + 4 Phosphate + 4 L-Glutamate + 4 H+ + Adenosylcobyric acid in the cytosol. adenosylcobyric acid synthase (glutamine-hydrolysing) (EC 6.3.5.10), encoded by PS417_20040.
- 2 H2O + 2 ATP + 2 L-Glutamine + Cobyrinate => 2 ADP + 2 Phosphate + 2 L-Glutamate + 2 H+ + Cob(II)yrinate diamide in the cytosol. cobyrinate:L-glutamine amido-ligase (ADP-forming) (EC 6.3.5.11), encoded by PS417_19700 and PS417_20060.
- 2 5-Aminolevulinate => 2 H2O + H+ + Porphobilinogen in the cytosol. 5-aminolevulinate hydro-lyase (adding 5-aminolevulinate and cyclizing; porphobilinogen-forming) (EC 4.2.1.24), no gene assigned.
- 4 Porphobilinogen + H2O => 4 NH3 + Hydroxymethylbilane in the cytosol. porphobilinogen:(4-[2-carboxyethyl]-3-[carboxymethyl]pyrrol-2-yl)methyltransferase (hydrolysing) (EC 2.5.1.61, 4.3.1.8), no gene assigned.
- Hydroxymethylbilane => H2O + UroporphyrinogenIII in the cytosol. Hydroxymethylbilane hydro-lyase(cyclizing) (EC 4.2.1.75), no gene assigned.
- UroporphyrinogenIII + 2 S-Adenosyl-L-methionine => H+ + 2 S-Adenosyl-homocysteine + Precorrin 2 in the cytosol. S-Adenosyl-L-methionine:uroporphyrin-III C-methyltransferase (EC 2.1.1.107), no gene assigned.
- Precorrin 2 + NADP => Sirohydrochlorin + 2 H+ + NADPH in the cytosol. sirohydrochlorin dehydrogenase, no gene assigned.
- Sirohydrochlorin + Fe2+ => Siroheme + 2 H+ in the cytosol. S-Adenosyl-L-methionine:uroporphyrin-III C-methyltransferase (EC 4.99.1.4), no gene assigned.
- 4 H+ + UroporphyrinogenIII => CoproporphyrinogenIII + 4 CO2 in the cytosol. Uroporphyrinogen-III carboxy-lyase (EC 4.1.1.37), no gene assigned.
- O2 + 2 H+ + CoproporphyrinogenIII => ProtoporphyrinogenIX + 2 CO2 + 2 H2O in the cytosol. Coproporphyrinogen:oxygen oxidoreductase(decarboxylating) (EC 1.3.3.3), no gene assigned.
- Protoporphyrin + Fe2+ => 2 H+ + Heme in the cytosol. protoheme ferro-lyase (protoporphyrin-forming) (EC 4.99.1.1), no gene assigned.
- H+ + ATP + Cobinamide => Adenosyl cobinamide + Triphosphate in the cytosol. ATP:cobinamide Cobeta-adenosyltransferase (EC 2.5.1.17), no gene assigned.
- Adenosyl cobinamide + ATP => H+ + Adenosyl cobinamide phosphate + ADP in the cytosol. Adenosyl cobinamide kinase (EC 2.7.1.156), no gene assigned.
- GTP + Adenosyl cobinamide phosphate => H+ + Adenosylcobinamide-GDP + PPi in the cytosol. Adenosyl cobinamide phosphate guanyltransferase (EC 2.7.7.62), no gene assigned.
- alpha-Ribazole + Adenosylcobinamide-GDP <=> H+ + GMP + Calomide in the cytosol. Adenosylcobalamin 5'-phosphate synthase (EC 2.7.8.26), encoded by PS417_20020 or PS417_20020.
- Nicotinate ribonucleotide + Dimethylbenzimidazole => alpha-Ribazole 5'-phosphate + H+ + Niacin in the cytosol. Nicotinate-nucleotide:dimethylbenzimidazole phospho-D-ribosyltransferase (EC 2.4.2.21), no gene assigned.
- alpha-Ribazole 5'-phosphate + H2O => alpha-Ribazole + Phosphate in the cytosol. alpha-ribazole 5-phosphate phosphatase (EC 3.1.3.73), no gene assigned.